# Polyketide sugar unit biosynthesis - Mycobacterium tuberculosis KZN 605
KEGG pathway mtz00523
Organism: Mycobacterium tuberculosis KZN 605 (Prokaryotes > Bacteria > Actinomycetota > Mycobacterium)
Projected from a reference pathway through KEGG orthologs, so not all of it need apply to this organism.
Class: Metabolism > Metabolism of terpenoids and polyketides

dTDP-L-Rha biosynthesis, Glc-1P => dTDP-L-Rha (module M00793, complete in this genome)
(1) D-Glucose 1-phosphate => dTDP-glucose. dTTP + D-Glucose 1-phosphate <=> Diphosphate + dTDP-glucose (R02328, EC 2.7.7.24). Catalysed by glucose-1-phosphate thymidylyltransferase: TBXG_000336.
(2) dTDP-glucose => dTDP-4-oxo-6-deoxy-D-glucose. dTDP-glucose <=> dTDP-4-oxo-6-deoxy-D-glucose + H2O (R06513, EC 4.2.1.46). Catalysed by dTDP-glucose 4,6-dehydratase: TBXG_003484, TBXG_003801.
(3) dTDP-4-oxo-6-deoxy-D-glucose <=> dTDP-4-dehydro-beta-L-rhamnose (R06514, EC 5.1.3.13). Catalysed by dTDP-4-dehydrorhamnose 3,5-epimerase: TBXG_003485.
(4) dTDP-4-dehydro-beta-L-rhamnose => dTDP-L-rhamnose. dTDP-L-rhamnose + NADP+ <=> dTDP-4-dehydro-beta-L-rhamnose + NADPH + H+ (R02777, EC 1.1.1.133). Catalysed by dTDP-4-dehydrorhamnose reductase: TBXG_003294.

Further reactions
- dTDP-6-deoxy-beta-L-talose <=> dTDP-L-rhamnose (R10279, EC 5.1.3.25). Catalysed by dTDP-L-rhamnose 4-epimerase: TBXG_000539.

Modules complete in this genome
- dTDP-L-Rha biosynthesis, Glc-1P => dTDP-L-Rha (M00793)
